# Metabolic pathways - Neisseria meningitidis 053442 (serogroup C) (part 5 of 6)
KEGG pathway nmn01100
Organism: Neisseria meningitidis 053442 (serogroup C) (Prokaryotes > Bacteria > Betaproteobacteria > Neisseria)
Derived from the reference map by orthology, which does not show that the pathway is active here.

## Further reactions
* IMP <=> Hypoxanthine. IMP + Diphosphate <=> Hypoxanthine + 5-Phospho-alpha-D-ribose 1-diphosphate (R01132, EC 2.4.2.8). Catalysed by hypoxanthine phosphoribosyltransferase: hpt.
* Dimethylallyl diphosphate <=> tRNA containing 6-isopentenyladenosine. Dimethylallyl diphosphate + tRNA adenine <=> Diphosphate + tRNA containing 6-isopentenyladenosine (R01122, EC 2.5.1.75). Catalysed by tRNA dimethylallyltransferase: miaA (NMCC_0877).
* 3-Methyl-2-oxobutanoic acid <=> L-Valine. L-Valine + Pyruvate <=> 3-Methyl-2-oxobutanoic acid + L-Alanine (R01215, EC 2.6.1.66). Catalysed by valine--pyruvate aminotransferase: avtA (NMCC_0402); alanine-synthesizing transaminase: NMCC_1385.
* D-Fructose 1-phosphate <=> Glycerone phosphate. D-Fructose 1-phosphate <=> Glycerone phosphate + D-Glyceraldehyde (R02568, EC 4.1.2.13). Catalysed by fructose-bisphosphate aldolase, class II: fba.
* D-Mannose <=> D-Mannose 6-phosphate. Protein N(pi)-phospho-L-histidine + D-Mannose <=> Protein histidine + D-Mannose 6-phosphate (R02630, EC 2.7.1.191). Catalysed by mannose PTS system EIIA component: NMCC_0140.
* alpha-D-Glucose <=> beta-D-Glucose (R01602, EC 5.1.3.3). Catalysed by aldose 1-epimerase: galM.
* beta-D-Glucose <=> beta-D-Glucose 6-phosphate. ATP + beta-D-Glucose <=> ADP + beta-D-Glucose 6-phosphate (R01600, EC 2.7.1.2). Catalysed by glucokinase: glk.
* CTP <=> CMP. CTP + H2O <=> CMP + Diphosphate (R00515, EC 3.6.1.-). Catalysed by nucleoside triphosphate pyrophosphatase: NMCC_0544.
* CMP <=> Cytidine. CMP + H2O <=> Cytidine + Orthophosphate (R00511, EC 3.1.3.5). Catalysed by 5'/3'-nucleotidase: surE.
* CDP <=> CMP. ATP + CMP <=> ADP + CDP (R00512, EC 2.7.4.25). Catalysed by CMP/dCMP kinase: cmk (NMCC_1213).
* dCTP <=> dUTP. dCTP + H2O <=> dUTP + Ammonia (R02325, EC 3.5.4.13). Catalysed by dCTP deaminase: NMCC_0807.
* dUDP <=> dUMP. ATP + dUMP <=> ADP + dUDP (R02098, EC 2.7.4.9). Catalysed by dTMP kinase: tmk.
* L-Serine <=> Dehydroalanine. L-Serine <=> Dehydroalanine + H2O (R00590, EC 4.3.1.17). Catalysed by L-serine dehydratase: sdaA.
* L-Serine <=> 5,10-Methylenetetrahydromethanopterin. L-Serine + 5,6,7,8-Tetrahydromethanopterin <=> 5,10-Methylenetetrahydromethanopterin + Glycine + H2O (R09099, EC 2.1.2.1). Catalysed by glycine hydroxymethyltransferase: glyA.
* N-Acetyl-D-glucosamine <=> N-Acetyl-alpha-D-glucosamine 1-phosphate. N-Acetyl-D-glucosamine + ATP <=> N-Acetyl-alpha-D-glucosamine 1-phosphate + ADP (R08968, EC 2.7.1.162, 2.7.1.-). Catalysed by N-acetylmuramate 1-kinase: NMCC_1866.
* Chitobiose <=> N-Acetyl-D-glucosamine. Chitobiose + H2O <=> 2 N-Acetyl-D-glucosamine (R00022, EC 3.2.1.52). Catalysed by beta-N-acetylhexosaminidase: NMCC_0468.
* Uroporphyrinogen I <=> Coproporphyrinogen I. Uroporphyrinogen I <=> Coproporphyrinogen I + 4 CO2 (R04972, EC 4.1.1.37). Catalysed by uroporphyrinogen decarboxylase: hemE.
* Hydroxyproline <=> L-1-Pyrroline-3-hydroxy-5-carboxylate. Hydroxyproline + NAD+ <=> L-1-Pyrroline-3-hydroxy-5-carboxylate + NADH + H+ (R03291, EC 1.5.1.2). Catalysed by pyrroline-5-carboxylate reductase: proC.
* Hydroxyproline <=> L-1-Pyrroline-3-hydroxy-5-carboxylate. Hydroxyproline + NADP+ <=> L-1-Pyrroline-3-hydroxy-5-carboxylate + NADPH + H+ (R03293, EC 1.5.1.2). Catalysed by pyrroline-5-carboxylate reductase: proC.
* alpha-D-Ribose 1-phosphate <=> D-Ribose 5-phosphate (R01057, EC 5.4.2.2). Catalysed by phosphomannomutase / phosphoglucomutase: pgm.
* UMP <=> UTP. UTP + H2O <=> UMP + Diphosphate (R00662, EC 3.6.1.-). Catalysed by nucleoside triphosphate pyrophosphatase: NMCC_0544.
* UMP <=> Uridine. UMP + H2O <=> Uridine + Orthophosphate (R00963, EC 3.1.3.5). Catalysed by 5'/3'-nucleotidase: surE.
* UMP <=> Uracil. UMP + Diphosphate <=> Uracil + 5-Phospho-alpha-D-ribose 1-diphosphate (R00966, EC 2.4.2.9). Catalysed by uracil phosphoribosyltransferase: upp (NMCC_0738).
* Thiamin diphosphate <=> Thiamin monophosphate. Thiamin diphosphate + H2O <=> Thiamin monophosphate + Orthophosphate (R00615, EC 3.6.1.-). Catalysed by ribosome biogenesis GTPase / thiamine phosphate phosphatase: engC.
* Thiamin diphosphate <=> Thiamin triphosphate. Thiamin diphosphate + ADP <=> Thiamin triphosphate + AMP (R11319, EC 2.7.4.3). Catalysed by adenylate kinase: adk.
* Inositol 1-phosphate <=> myo-Inositol. Inositol 1-phosphate + H2O <=> myo-Inositol + Orthophosphate (R01185, EC 3.1.3.25). Catalysed by myo-inositol-1(or 4)-monophosphatase: NMCC_0294, NMCC_1259.
* 2-Polyprenyl-6-methoxy-1,4-benzoquinone <=> 2-Polyprenyl-3-methyl-6-methoxy-1,4-benzoquinone. 2-Polyprenyl-6-methoxy-1,4-benzoquinone + S-Adenosyl-L-methionine <=> 2-Polyprenyl-3-methyl-6-methoxy-1,4-benzoquinone + S-Adenosyl-L-homocysteine (R08774). Catalysed by demethylmenaquinone methyltransferase / 2-methoxy-6-polyprenyl-1,4-benzoquinol methylase: ubiE.
* meso-2,6-Diaminoheptanedioate <=> UDP-N-acetylmuramoyl-L-alanyl-gamma-D-glutamyl-meso-2,6-diaminopimelate. ATP + UDP-N-acetylmuramoyl-L-alanyl-D-glutamate + meso-2,6-Diaminoheptanedioate <=> ADP + Orthophosphate + UDP-N-acetylmuramoyl-L-alanyl-gamma-D-glutamyl-meso-2,6-diaminopimelate (R02788, EC 6.3.2.13). Catalysed by UDP-N-acetylmuramoyl-L-alanyl-D-glutamate--2,6-diaminopimelate ligase: murE (NMCC_1730).
* UDP-N-acetylmuramoyl-L-alanyl-gamma-D-glutamyl-meso-2,6-diaminopimelate <=> UDP-N-acetylmuramoyl-L-alanyl-D-glutamyl-6-carboxy-L-lysyl-D-alanyl-D-alanine. ATP + UDP-N-acetylmuramoyl-L-alanyl-gamma-D-glutamyl-meso-2,6-diaminopimelate + D-Alanyl-D-alanine <=> ADP + Orthophosphate + UDP-N-acetylmuramoyl-L-alanyl-D-glutamyl-6-carboxy-L-lysyl-D-alanyl-D-alanine (R04617, EC 6.3.2.10). Catalysed by UDP-N-acetylmuramoyl-tripeptide--D-alanyl-D-alanine ligase: murF (NMCC_1728).
* UDP-N-acetylmuramoyl-L-alanyl-D-glutamyl-6-carboxy-L-lysyl-D-alanyl-D-alanine <=> Undecaprenyl-diphospho-N-acetylmuramoyl-L-alanyl-D-glutamyl-meso-2,6-diaminopimeloyl-D-alanyl-D-alanine. UDP-N-acetylmuramoyl-L-alanyl-D-glutamyl-6-carboxy-L-lysyl-D-alanyl-D-alanine + di-trans,poly-cis-Undecaprenyl phosphate <=> UMP + Undecaprenyl-diphospho-N-acetylmuramoyl-L-alanyl-D-glutamyl-meso-2,6-diaminopimeloyl-D-alanyl-D-alanine (R05630, EC 2.7.8.13). Catalysed by phospho-N-acetylmuramoyl-pentapeptide-transferase: mraY (NMCC_1726).
* Undecaprenyl-diphospho-N-acetylmuramoyl-L-alanyl-D-glutamyl-meso-2,6-diaminopimeloyl-D-alanyl-D-alanine <=> Undecaprenyl-diphospho-N-acetylmuramoyl-(N-acetylglucosamine)-L-alanyl-D-glutamyl-meso-2,6-diaminopimeloyl-D-alanyl-D-alanine. Undecaprenyl-diphospho-N-acetylmuramoyl-L-alanyl-D-glutamyl-meso-2,6-diaminopimeloyl-D-alanyl-D-alanine + UDP-N-acetyl-alpha-D-glucosamine <=> Undecaprenyl-diphospho-N-acetylmuramoyl-(N-acetylglucosamine)-L-alanyl-D-glutamyl-meso-2,6-diaminopimeloyl-D-alanyl-D-alanine + UDP (R05032, EC 2.4.1.227). Catalysed by UDP-N-acetylglucosamine--N-acetylmuramyl-(pentapeptide) pyrophosphoryl-undecaprenol N-acetylglucosamine transferase: murG (NMCC_1722).
* O-Succinyl-L-homoserine <=> 2-Oxobutanoate. O-Succinyl-L-homoserine + H2O <=> 2-Oxobutanoate + Succinate + Ammonia (R00999, EC 2.5.1.48). Catalysed by cystathionine gamma-synthase: NMCC_0767.
* O-Succinyl-L-homoserine <=> L-Homocysteine. O-Succinyl-L-homoserine + Hydrogen sulfide <=> L-Homocysteine + Succinate (R01288, EC 2.5.1.48, 2.5.1.-). Catalysed by cystathionine gamma-synthase: NMCC_0767; O-succinylhomoserine sulfhydrylase: metZ (NMCC_1515).
* 3-Hydroxyanthranilate <=> Cinnavalininate. 2 3-Hydroxyanthranilate + 4 Oxygen <=> Cinnavalininate + 2 Superoxide + 2 Hydrogen peroxide + 2 H+ (R02670, EC 1.11.1.6). Catalysed by catalase: katA (NMCC_1929).
* Nicotinate D-ribonucleotide <=> Nicotinate. Nicotinate D-ribonucleotide + Diphosphate + ADP + Orthophosphate <=> Nicotinate + 5-Phospho-alpha-D-ribose 1-diphosphate + ATP + H2O + H+ (R01724, EC 6.3.4.21). Catalysed by nicotinate phosphoribosyltransferase: pncB (NMCC_1410).
* Nicotinate <=> Nicotinamide. Nicotinamide + H2O <=> Nicotinate + Ammonia (R01268, EC 3.5.1.19). Catalysed by nicotinamidase/pyrazinamidase: pncA (NMCC_2116).
* Nicotinate D-ribonucleotide <=> Nicotinate D-ribonucleoside. Nicotinate D-ribonucleotide + H2O <=> Nicotinate D-ribonucleoside + Orthophosphate (R03346, EC 3.1.3.5). Catalysed by 5'/3'-nucleotidase: surE.
* NAD+ <=> NADP+. ATP + NAD+ <=> ADP + NADP+ (R00104, EC 2.7.1.23). Catalysed by NAD+ kinase: NMCC_0771.
* NAD+ <=> NADP+. NADPH + NAD+ + H+ <=> NADP+ + NADH + H+ (R13176, EC 7.1.1.1). Catalysed by proton-translocating NAD(P)+ transhydrogenase subunit alpha: pntA (NMCC_0923); proton-translocating NAD(P)+ transhydrogenase subunit beta: pntB (NMCC_0921).
* dGDP <=> dGTP. dGTP + Pyruvate <=> dGDP + Phosphoenolpyruvate (R01858, EC 2.7.1.40). Catalysed by pyruvate kinase: pykA.
* dGDP <=> dGMP. ATP + dGMP <=> ADP + dGDP (R02090, EC 2.7.4.8). Catalysed by guanylate kinase: gmk.
* dCDP <=> dCMP. ATP + dCMP <=> ADP + dCDP (R01665, EC 2.7.4.25). Catalysed by CMP/dCMP kinase: cmk.
* L-Alanine <=> D-Alanine (R00401, EC 5.1.1.1). Catalysed by alanine racemase: alr (NMCC_1552).
* Indole <=> L-Tryptophan. L-Serine + Indole <=> L-Tryptophan + H2O (R00674, EC 4.2.1.20). Catalysed by tryptophan synthase alpha chain: trpA; tryptophan synthase beta chain: trpB.
* Pyridoxal phosphate <=> Pyridoxamine phosphate. Pyridoxamine phosphate + H2O + Oxygen <=> Pyridoxal phosphate + Ammonia + Hydrogen peroxide (R00277, EC 1.4.3.5). Catalysed by pyridoxamine 5'-phosphate oxidase: pdxH.
* D-Gluconic acid <=> 6-Phospho-D-gluconate. ATP + D-Gluconic acid <=> ADP + 6-Phospho-D-gluconate (R01737, EC 2.7.1.12). Catalysed by gluconokinase: gntK (NMCC_0171).
* O-Phospho-L-serine <=> L-Cysteine. O-Phospho-L-serine + Hydrogen sulfide <=> L-Cysteine + Orthophosphate (R07274, EC 2.5.1.47). Catalysed by cysteine synthase: cysK.
* dTTP <=> dTMP. dTTP + H2O <=> dTMP + Diphosphate (R11323, EC 3.6.1.-). Catalysed by nucleoside triphosphate pyrophosphatase: NMCC_0544.
* Thymidine <=> dTMP. dTMP + H2O <=> Thymidine + Orthophosphate (R01569, EC 3.1.3.5). Catalysed by 5'/3'-nucleotidase: surE.
* 7,8-Diaminononanoate <=> 8-Amino-7-(carboxyamino)nonanoate. 7,8-Diaminononanoate + CO2 <=> 8-Amino-7-(carboxyamino)nonanoate (R12933, EC 6.3.3.3). Catalysed by dethiobiotin synthetase: bioD.
* Biotin <=> Biotinyl-5'-AMP. ATP + Biotin <=> Diphosphate + Biotinyl-5'-AMP (R01074, EC 6.3.4.15). Catalysed by biotin---[acetyl-CoA-carboxylase] ligase / type III pantothenate kinase: birA.
* Biotinyl-5'-AMP <=> Holo-[carboxylase]. Biotinyl-5'-AMP + Apo-[carboxylase] <=> AMP + Holo-[carboxylase] (R05145, EC 6.3.4.15). Catalysed by biotin---[acetyl-CoA-carboxylase] ligase / type III pantothenate kinase: birA.
* HCO3- <=> CO2. HCO3- + H+ <=> CO2 + H2O (R10092, EC 4.2.1.1). Catalysed by carbonic anhydrase: NMCC_0174.
* Maltose <=> D-Glucose. Maltose + Orthophosphate <=> D-Glucose + beta-D-Glucose 1-phosphate (R01555, EC 2.4.1.8). Catalysed by maltose phosphorylase: mapA (NMCC_1753).
* Tetrahydrobiopterin <=> 7,8-Dihydrobiopterin. Tetrahydrobiopterin + NADP+ <=> 7,8-Dihydrobiopterin + NADPH + H+ (R11765, EC 1.5.1.3). Catalysed by dihydrofolate reductase: folA.
* Reduced FMN <=> Prenylated FMNH2. Dimethylallyl phosphate + Reduced FMN <=> Prenylated FMNH2 + Orthophosphate (R11225, EC 2.5.1.129). Catalysed by flavin prenyltransferase: ubiX.
* S-(Hydroxymethyl)glutathione <=> S-Formylglutathione. S-(Hydroxymethyl)glutathione + NAD+ <=> S-Formylglutathione + NADH + H+ (R06983, EC 1.1.1.284). Catalysed by S-(hydroxymethyl)glutathione dehydrogenase / alcohol dehydrogenase: adhC.
* S-Formylglutathione <=> Formate. S-Formylglutathione + H2O <=> Formate + Glutathione (R00527, EC 3.1.2.12). Catalysed by S-formylglutathione hydrolase: esd (NMCC_1218).
* Molybdoenzyme molybdenum cofactor <=> Guanylyl molybdenum cofactor. Molybdoenzyme molybdenum cofactor + GTP <=> Guanylyl molybdenum cofactor + Diphosphate (R11581, EC 2.7.7.77). Catalysed by molybdenum cofactor guanylyltransferase: NMCC_1129.
* 5-Oxoproline <=> L-Glutamate. ATP + 5-Oxoproline + 2 H2O <=> ADP + Orthophosphate + L-Glutamate (R00251, EC 3.5.2.9). Catalysed by 5-oxoprolinase (ATP-hydrolysing) subunit A: NMCC_1916; 5-oxoprolinase (ATP-hydrolysing) subunit B: NMCC_1914; 5-oxoprolinase (ATP-hydrolysing) subunit C: NMCC_1915.
* Propanoate <=> Propanoyl phosphate. ATP + Propanoate <=> ADP + Propanoyl phosphate (R01353, EC 2.7.2.1). Catalysed by acetate kinase: ackA1, ackA2.
* myo-Inositol 4-phosphate <=> myo-Inositol. myo-Inositol 4-phosphate + H2O <=> myo-Inositol + Orthophosphate (R01186, EC 3.1.3.25). Catalysed by myo-inositol-1(or 4)-monophosphatase: NMCC_0294, NMCC_1259.
* Putrescine <=> N-Acetylputrescine. Acetyl-CoA + Putrescine <=> CoA + N-Acetylputrescine (R01154, EC 2.3.1.57). Catalysed by diamine N-acetyltransferase: NMCC_1622.
* 3,4-Dihydroxymandelaldehyde <=> 3,4-Dihydroxyphenylethyleneglycol. 3,4-Dihydroxyphenylethyleneglycol + NAD+ <=> 3,4-Dihydroxymandelaldehyde + NADH + H+ (R04880, EC 1.1.1.1). Catalysed by S-(hydroxymethyl)glutathione dehydrogenase / alcohol dehydrogenase: adhC; alcohol dehydrogenase, propanol-preferring: adhP.
* L-Glutamate 5-semialdehyde <=> L-Glutamate. L-Glutamate 5-semialdehyde + NAD+ + H2O <=> L-Glutamate + NADH + H+ (R00245, EC 1.2.1.88). Catalysed by RHH-type transcriptional regulator, proline utilization regulon repressor / proline dehydrogenase / delta 1-pyrroline-5-carboxylate dehydrogenase: putA.
* sn-Glycerol 3-phosphate <=> Glycerone phosphate. sn-Glycerol 3-phosphate + NAD+ <=> Glycerone phosphate + NADH + H+ (R00842, EC 1.1.1.94). Catalysed by glycerol-3-phosphate dehydrogenase (NAD(P)+): gpsA (NMCC_0126).
* sn-Glycerol 3-phosphate <=> Glycerone phosphate. sn-Glycerol 3-phosphate + NADP+ <=> Glycerone phosphate + NADPH + H+ (R00844, EC 1.1.1.94). Catalysed by glycerol-3-phosphate dehydrogenase (NAD(P)+): gpsA.
* sn-Glycerol 3-phosphate <=> 1-Acyl-sn-glycerol 3-phosphate. Acyl phosphate + sn-Glycerol 3-phosphate <=> 1-Acyl-sn-glycerol 3-phosphate + Orthophosphate (R12241, EC 2.3.1.275). Catalysed by acyl phosphate:glycerol-3-phosphate acyltransferase: NMCC_0978.
* 1-Organyl-2-lyso-sn-glycero-3-phosphocholine <=> 1-Radyl-2-acyl-sn-glycero-3-phosphocholine. 1-Radyl-2-acyl-sn-glycero-3-phosphocholine + H2O <=> 1-Organyl-2-lyso-sn-glycero-3-phosphocholine + Carboxylate (R07387, EC 3.1.1.4). Catalysed by phospholipase A1/A2: NMCC_1678.
* 1,2-Diacyl-sn-glycerol <=> Phosphatidate. ATP + 1,2-Diacyl-sn-glycerol <=> ADP + Phosphatidate (R02240, EC 2.7.1.107). Catalysed by diacylglycerol kinase (ATP): dgk (NMCC_1460).
* CDP-diacylglycerol <=> Phosphatidylglycerophosphate. CDP-diacylglycerol + sn-Glycerol 3-phosphate <=> CMP + Phosphatidylglycerophosphate (R01801, EC 2.7.8.5). Catalysed by CDP-diacylglycerol---glycerol-3-phosphate 3-phosphatidyltransferase: pgsA (NMCC_1498).
* Phosphatidylglycerophosphate <=> Phosphatidylglycerol. Phosphatidylglycerophosphate + H2O <=> Phosphatidylglycerol + Orthophosphate (R02029, EC 3.1.3.27). Catalysed by phosphatidylglycerophosphatase A: pgpA (NMCC_1757).
* Cardiolipin <=> Phosphatidylglycerol. Phosphatidylglycerol + Phosphatidylethanolamine <=> Cardiolipin + Ethanolamine (R11062, EC 2.7.8.-). Catalysed by cardiolipin synthase C: NMCC_1344.
* D-Glucose 6-phosphate <=> D-Glucose. ATP + D-Glucose <=> ADP + D-Glucose 6-phosphate (R00299, EC 2.7.1.2). Catalysed by glucokinase: glk.
* D-Glucose 6-phosphate <=> D-Fructose 6-phosphate (R00771, EC 5.3.1.9). Catalysed by glucose-6-phosphate isomerase: pgi1, pgi2.
* Glutathione <=> Cys-Gly. Glutathione + H2O <=> Cys-Gly + L-Glutamate (R00494, EC 3.4.19.13). Catalysed by gamma-glutamyltranspeptidase / glutathione hydrolase: ggt (NMCC_0973).
* Cys-Gly <=> Glycine + L-Cysteine. Cys-Gly + H2O <=> L-Cysteine + Glycine (R00899, EC 3.4.11.1, 3.4.11.2). Catalysed by leucyl aminopeptidase: pepA (NMCC_1473); aminopeptidase N: pepN (NMCC_1321).
* Glutathione <=> (5-L-Glutamyl)-L-amino acid. Glutathione + L-Amino acid <=> Cys-Gly + (5-L-Glutamyl)-L-amino acid (R01262, EC 2.3.2.2). Catalysed by gamma-glutamyltranspeptidase / glutathione hydrolase: ggt.
* R-S-Glutathione <=> R-S-Cysteinylglycine. R-S-Glutathione + H2O <=> R-S-Cysteinylglycine + L-Glutamate (R03916, EC 2.3.2.2). Catalysed by gamma-glutamyltranspeptidase / glutathione hydrolase: ggt.
* R-S-Cysteinylglycine <=> S-Substituted L-cysteine. R-S-Cysteinylglycine + H2O <=> S-Substituted L-cysteine + Glycine (R04951, EC 3.4.11.1, 3.4.11.2). Catalysed by leucyl aminopeptidase: pepA; aminopeptidase N: pepN.
* Glutathione disulfide <=> Glutathione. Hydrogen peroxide + 2 Glutathione <=> Glutathione disulfide + 2 H2O (R00274, EC 1.11.1.9). Catalysed by glutathione peroxidase: gpxA (NMCC_1530).
* Glutathione disulfide <=> Glutathione. 2 Glutathione + ROOH <=> Glutathione disulfide + H2O + ROH (R12578, EC 1.11.1.27). Catalysed by glutathione-dependent peroxiredoxin: NMCC_0889.
* Nitroalkane <=> Nitrite. Ethylnitronate + Oxygen + Reduced FMN <=> Acetaldehyde + Nitrite + FMN + H2O (R00025, EC 1.13.12.16). Catalysed by nitronate monooxygenase: NMCC_1366.
* Peptide <=> L-Proline. Peptide + H2O <=> L-Proline + Peptide (R00135, EC 3.4.11.5). Catalysed by proline iminopeptidase: pip (NMCC_0870).
* 4-Hydroxy-2-oxoglutarate <=> Glyoxylate. 4-Hydroxy-2-oxoglutarate <=> Pyruvate + Glyoxylate (R00470, EC 4.1.3.42). Catalysed by 2-dehydro-3-deoxyphosphogluconate aldolase / (4S)-4-hydroxy-2-oxoglutarate aldolase: eda.
* L-Asparagine <=> L-Aspartate. L-Asparagine + H2O <=> L-Aspartate + Ammonia (R00485, EC 3.5.1.1). Catalysed by L-asparaginase: ans (NMCC_1601).
* ITP <=> IMP. ITP + H2O <=> IMP + Diphosphate (R00720, EC 3.6.1.66). Catalysed by XTP/dITP diphosphohydrolase: NMCC_0587.
* ITP <=> IDP. ATP + IDP <=> ADP + ITP (R00722, EC 2.7.4.6). Catalysed by nucleoside-diphosphate kinase: ndk.
* Ethanol <=> Acetaldehyde. Ethanol + NAD+ <=> Acetaldehyde + NADH + H+ (R00754, EC 1.1.1.1). Catalysed by S-(hydroxymethyl)glutathione dehydrogenase / alcohol dehydrogenase: adhC; alcohol dehydrogenase, propanol-preferring: adhP.
* ADP-ribose <=> D-Ribose 5-phosphate. ADP-ribose + H2O <=> AMP + D-Ribose 5-phosphate (R01054, EC 3.6.1.13, 3.6.1.-). Catalysed by ADP-ribose diphosphatase: NMCC_0980.
* Acyl-[acyl-carrier protein] <=> trans-2,3-Dehydroacyl-[acyl-carrier protein]. Acyl-[acyl-carrier protein] + NADP+ <=> trans-2,3-Dehydroacyl-[acyl-carrier protein] + NADPH + H+ (R01404, EC 1.3.1.10). Catalysed by enoyl-[acyl-carrier protein] reductase I: fabI.
* Deoxycytidine <=> dCMP. dCMP + H2O <=> Deoxycytidine + Orthophosphate (R01664, EC 3.1.3.5). Catalysed by 5'/3'-nucleotidase: surE.
* Pyridoxal <=> Pyridoxamine. Pyridoxamine + H2O + Oxygen <=> Pyridoxal + Ammonia + Hydrogen peroxide (R01710, EC 1.4.3.5). Catalysed by pyridoxamine 5'-phosphate oxidase: pdxH.
* Pyridoxal <=> Pyridoxine. Pyridoxine + Oxygen <=> Pyridoxal + Hydrogen peroxide (R01711, EC 1.4.3.5). Catalysed by pyridoxamine 5'-phosphate oxidase: pdxH.
* (R)-S-Lactoylglutathione <=> (R)-Lactate. (R)-S-Lactoylglutathione + H2O <=> Glutathione + (R)-Lactate (R01736, EC 3.1.2.6). Catalysed by hydroxyacylglutathione hydrolase: NMCC_0137, golB (NMCC_0208).
* O-Acetyl-L-homoserine <=> L-Homoserine. Acetyl-CoA + L-Homoserine <=> CoA + O-Acetyl-L-homoserine (R01776, EC 2.3.1.31). Catalysed by homoserine O-acetyltransferase/O-succinyltransferase: metX.
* O-Acetyl-L-homoserine <=> L-Homocysteine. O-Acetyl-L-homoserine + Thiosulfate + Thioredoxin + H+ <=> L-Homocysteine + Sulfite + Thioredoxin disulfide + Acetate (R02026). Catalysed by cystathionine gamma-synthase: NMCC_0767.
* (S)-Lactaldehyde <=> (S)-Lactate. (S)-Lactaldehyde + NAD+ + H2O <=> (S)-Lactate + NADH + H+ (R01446, EC 1.2.1.22). Catalysed by lactaldehyde dehydrogenase / glycolaldehyde dehydrogenase: aldA.
* Arachidonate <=> Phosphatidylcholine. Phosphatidylcholine + H2O <=> 1-Acyl-sn-glycero-3-phosphocholine + Arachidonate (R01317, EC 3.1.1.4). Catalysed by phospholipase A1/A2: NMCC_1678.
* Nicotinamide-beta-riboside <=> Nicotinamide D-ribonucleotide. Nicotinamide D-ribonucleotide + H2O <=> Nicotinamide-beta-riboside + Orthophosphate (R02323, EC 3.1.3.5). Catalysed by 5'/3'-nucleotidase: surE.
* Nicotinamide D-ribonucleotide <=> NAD+. ATP + Nicotinamide D-ribonucleotide <=> Diphosphate + NAD+ (R00137, EC 2.7.7.18). Catalysed by nicotinate-nucleotide adenylyltransferase: NMCC_0175.
* Nicotinamide D-ribonucleotide <=> Nicotinate D-ribonucleotide. Nicotinamide D-ribonucleotide + H2O <=> Nicotinate D-ribonucleotide + Ammonia (R02322, EC 3.5.1.42). Catalysed by nicotinamide-nucleotide amidase: NMCC_0044.
* Deoxyuridine <=> dUMP. dUMP + H2O <=> Deoxyuridine + Orthophosphate (R02102, EC 3.1.3.5). Catalysed by 5'/3'-nucleotidase: surE.
* (R)-S-Lactoylglutathione <=> Methylglyoxal. (R)-S-Lactoylglutathione <=> Glutathione + Methylglyoxal (R02530, EC 4.4.1.5). Catalysed by lactoylglutathione lyase: gloA (NMCC_1802).
* beta-D-Fructose 6-phosphate <=> alpha-D-Glucose 6-phosphate. alpha-D-Glucose 6-phosphate <=> beta-D-Fructose 6-phosphate (R02740, EC 5.3.1.9). Catalysed by glucose-6-phosphate isomerase: pgi1, pgi2.
* 3-Oxoacyl-[acyl-carrier protein] <=> (3R)-3-Hydroxyacyl-[acyl-carrier protein]. (3R)-3-Hydroxyacyl-[acyl-carrier protein] + NADP+ <=> 3-Oxoacyl-[acyl-carrier protein] + NADPH + H+ (R02767, EC 1.1.1.100). Catalysed by 3-oxoacyl-[acyl-carrier protein] reductase: fabG.
* (3R)-3-Hydroxyacyl-[acyl-carrier protein] <=> trans-2,3-Dehydroacyl-[acyl-carrier protein]. (3R)-3-Hydroxyacyl-[acyl-carrier protein] <=> trans-2,3-Dehydroacyl-[acyl-carrier protein] + H2O (R10208, EC 4.2.1.59). Catalysed by 3-hydroxyacyl-[acyl-carrier-protein] dehydratase: fabZ.
* UDP-N-acetylmuramoyl-L-alanine <=> UDP-N-acetylmuramoyl-L-alanyl-D-glutamate. ATP + UDP-N-acetylmuramoyl-L-alanine + D-Glutamate <=> ADP + Orthophosphate + UDP-N-acetylmuramoyl-L-alanyl-D-glutamate (R02783, EC 6.3.2.9). Catalysed by UDP-N-acetylmuramoylalanine--D-glutamate ligase: murD (NMCC_1724).
* UDP-N-acetylmuramoyl-L-alanyl-gamma-D-glutamyl-L-lysine <=> UDPMurNAc(oyl-L-Ala-D-gamma-Glu-L-Lys-D-Ala-D-Ala). ATP + UDP-N-acetylmuramoyl-L-alanyl-gamma-D-glutamyl-L-lysine + D-Alanyl-D-alanine <=> ADP + Orthophosphate + UDPMurNAc(oyl-L-Ala-D-gamma-Glu-L-Lys-D-Ala-D-Ala) (R04573, EC 6.3.2.10). Catalysed by UDP-N-acetylmuramoyl-tripeptide--D-alanyl-D-alanine ligase: murF.
* UDPMurNAc(oyl-L-Ala-D-gamma-Glu-L-Lys-D-Ala-D-Ala) <=> MurAc(oyl-L-Ala-D-gamma-Glu-L-Lys-D-Ala-D-Ala)-diphospho-undecaprenol. UDPMurNAc(oyl-L-Ala-D-gamma-Glu-L-Lys-D-Ala-D-Ala) + di-trans,poly-cis-Undecaprenyl phosphate <=> UMP + MurAc(oyl-L-Ala-D-gamma-Glu-L-Lys-D-Ala-D-Ala)-diphospho-undecaprenol (R05629, EC 2.7.8.13). Catalysed by phospho-N-acetylmuramoyl-pentapeptide-transferase: mraY.
* MurAc(oyl-L-Ala-D-gamma-Glu-L-Lys-D-Ala-D-Ala)-diphospho-undecaprenol <=> Undecaprenyl-diphospho-N-acetylmuramoyl-(N-acetylglucosamine)-L-alanyl-gamma-D-glutamyl-L-lysyl-D-alanyl-D-alanine. MurAc(oyl-L-Ala-D-gamma-Glu-L-Lys-D-Ala-D-Ala)-diphospho-undecaprenol + UDP-N-acetyl-alpha-D-glucosamine <=> Undecaprenyl-diphospho-N-acetylmuramoyl-(N-acetylglucosamine)-L-alanyl-gamma-D-glutamyl-L-lysyl-D-alanyl-D-alanine + UDP (R05662, EC 2.4.1.227). Catalysed by UDP-N-acetylglucosamine--N-acetylmuramyl-(pentapeptide) pyrophosphoryl-undecaprenol N-acetylglucosamine transferase: murG.
* XTP <=> Xanthosine 5'-phosphate. XTP + H2O <=> Xanthosine 5'-phosphate + Diphosphate (R02720, EC 3.6.1.66). Catalysed by XTP/dITP diphosphohydrolase: NMCC_0587.
* Pantetheine <=> Pantetheine 4'-phosphate. ATP + Pantetheine <=> ADP + Pantetheine 4'-phosphate (R02971, EC 2.7.1.33). Catalysed by biotin---[acetyl-CoA-carboxylase] ligase / type III pantothenate kinase: birA.
* UDP-N-acetylmuramoyl-L-alanine <=> UDP-N-acetylmuramate. ATP + UDP-N-acetylmuramate + L-Alanine <=> ADP + Orthophosphate + UDP-N-acetylmuramoyl-L-alanine (R03193, EC 6.3.2.8). Catalysed by UDP-N-acetylmuramate--alanine ligase: murC (NMCC_1721).
* O-Acetyl-L-homoserine <=> L-Cystathionine. O-Acetyl-L-homoserine + L-Cysteine <=> L-Cystathionine + Acetate (R03217, EC 2.5.1.48). Catalysed by cystathionine gamma-synthase: NMCC_0767.
* 3-Hydroxyphenylacetate <=> 3,4-Dihydroxyphenylacetate. 3-Hydroxyphenylacetate + Oxygen + NADH + H+ <=> 3,4-Dihydroxyphenylacetate + NAD+ + H2O (R03299, EC 1.14.14.9). Catalysed by flavin reductase (NADH): NMCC_0380.
* 3'-AMP <=> Adenosine. 3'-AMP + H2O <=> Adenosine + Orthophosphate (R01562, EC 3.1.3.6). Catalysed by 5'/3'-nucleotidase: surE.
* 3'-UMP <=> Uridine. 3'-UMP + H2O <=> Uridine + Orthophosphate (R01877, EC 3.1.3.6). Catalysed by 5'/3'-nucleotidase: surE.
* Carbamate <=> Carbamoyl phosphate. ATP + Carbamate <=> ADP + Carbamoyl phosphate (R01395, EC 6.3.5.5). Catalysed by carbamoyl-phosphate synthase large subunit: carB; carbamoyl-phosphate synthase small subunit: carA.
* Linoleate <=> Phosphatidylcholine. Phosphatidylcholine + H2O <=> 1-Acyl-sn-glycero-3-phosphocholine + Linoleate (R07064, EC 3.1.1.4). Catalysed by phospholipase A1/A2: NMCC_1678.
* Glutaminyl-tRNA <=> L-Glutamine. ATP + L-Glutamine + tRNA(Gln) <=> AMP + Diphosphate + Glutaminyl-tRNA (R03652, EC 6.1.1.18). Catalysed by glutaminyl-tRNA synthetase: glnS (NMCC_1462).
* Glutaminyl-tRNA <=> L-Glutamyl-tRNA(Gln). Glutaminyl-tRNA + L-Glutamate + Orthophosphate + ADP <=> L-Glutamyl-tRNA(Gln) + L-Glutamine + ATP + H2O (R03905, EC 6.3.5.7). Catalysed by aspartyl-tRNA(Asn)/glutamyl-tRNA(Gln) amidotransferase subunit A: gatA (NMCC_1267); aspartyl-tRNA(Asn)/glutamyl-tRNA(Gln) amidotransferase subunit B: gatB (NMCC_1269); aspartyl-tRNA(Asn)/glutamyl-tRNA(Gln) amidotransferase subunit C: gatC (NMCC_1266).
* 3'-CMP <=> Cytidine. 3'-CMP + H2O <=> Cytidine + Orthophosphate (R02370, EC 3.1.3.6). Catalysed by 5'/3'-nucleotidase: surE.
* L-Selenocysteine <=> L-Selenocystathionine. O-Phosphorylhomoserine + L-Selenocysteine <=> L-Selenocystathionine + Orthophosphate (R04944, EC 2.5.1.48). Catalysed by cystathionine gamma-synthase: NMCC_0767.
* Selenohomocysteine <=> L-Selenomethionine. Selenohomocysteine + 5-Methyltetrahydropteroyltri-L-glutamate <=> L-Selenomethionine + Tetrahydropteroyltri-L-glutamate (R09365, EC 2.1.1.14). Catalysed by 5-methyltetrahydropteroyltriglutamate--homocysteine methyltransferase: metE.
* L-Selenomethionine <=> Selenomethionyl-tRNA(Met). ATP + L-Selenomethionine + tRNA(Met) <=> AMP + Diphosphate + Selenomethionyl-tRNA(Met) (R04773, EC 6.1.1.10). Catalysed by methionyl-tRNA synthetase: metG (NMCC_0031).
* L-Selenocysteine <=> L-Selenocystathionine. O-Succinyl-L-homoserine + L-Selenocysteine <=> L-Selenocystathionine + Succinate (R04946, EC 2.5.1.48). Catalysed by cystathionine gamma-synthase: NMCC_0767.
* Guanosine 3'-phosphate <=> Guanosine. Guanosine 3'-phosphate + H2O <=> Guanosine + Orthophosphate (R02148, EC 3.1.3.6). Catalysed by 5'/3'-nucleotidase: surE.
* trans-3-Chloroallyl aldehyde <=> trans-3-Chloro-2-propene-1-ol. trans-3-Chloro-2-propene-1-ol + NAD+ <=> trans-3-Chloroallyl aldehyde + NADH + H+ (R05233, EC 1.1.1.1). Catalysed by S-(hydroxymethyl)glutathione dehydrogenase / alcohol dehydrogenase: adhC; alcohol dehydrogenase, propanol-preferring: adhP.
* cis-3-Chloroallyl aldehyde <=> cis-3-Chloro-2-propene-1-ol. cis-3-Chloro-2-propene-1-ol + NAD+ <=> cis-3-Chloroallyl aldehyde + NADH + H+ (R05234, EC 1.1.1.1). Catalysed by S-(hydroxymethyl)glutathione dehydrogenase / alcohol dehydrogenase: adhC; alcohol dehydrogenase, propanol-preferring: adhP.
* 1-(1-Alkenyl)-sn-glycero-3-phosphoethanolamine <=> O-1-Alk-1-enyl-2-acyl-sn-glycero-3-phosphoethanolamine. O-1-Alk-1-enyl-2-acyl-sn-glycero-3-phosphoethanolamine + H2O <=> 1-(1-Alkenyl)-sn-glycero-3-phosphoethanolamine + Carboxylate (R07379, EC 3.1.1.4). Catalysed by phospholipase A1/A2: NMCC_1678.
* FADH2 <=> FAD. FADH2 + NAD+ <=> FAD + NADH + H+ (R09748, EC 1.5.1.36). Catalysed by flavin reductase (NADH): NMCC_0380.
* Reduced riboflavin <=> Riboflavin. Reduced riboflavin + NAD+ <=> Riboflavin + NADH + H+ (R09750, EC 1.5.1.36). Catalysed by flavin reductase (NADH): NMCC_0380.
* Propan-2-ol <=> Acetone. Propan-2-ol + NAD+ <=> Acetone + NADH + H+ (R10703, EC 1.1.1.-). Catalysed by alcohol dehydrogenase: NMCC_1310.
* L-Allothreonine <=> L-2-Amino-3-oxobutanoic acid. L-Allothreonine + NADP+ <=> L-2-Amino-3-oxobutanoic acid + NADPH + H+ (R10851, EC 1.1.1.381). Catalysed by 3-hydroxy acid dehydrogenase / malonic semialdehyde reductase: NMCC_0865.
* (S)-2-Aminobutanoate <=> 2-Oxobutanoate. (S)-2-Aminobutanoate + 2-Oxoglutarate <=> 2-Oxobutanoate + L-Glutamate (R10991, EC 2.6.1.42). Catalysed by branched-chain amino acid aminotransferase: ilvE.
* (S)-2-Aminobutanoate <=> gamma-L-Glutamyl-L-2-aminobutyrate. ATP + L-Glutamate + (S)-2-Aminobutanoate <=> ADP + Orthophosphate + gamma-L-Glutamyl-L-2-aminobutyrate (R10993, EC 6.3.2.2). Catalysed by glutamate---cysteine ligase: gshA.
* gamma-L-Glutamyl-L-2-aminobutyrate <=> Ophthalmate. ATP + gamma-L-Glutamyl-L-2-aminobutyrate + Glycine <=> ADP + Orthophosphate + Ophthalmate (R10994, EC 6.3.2.3). Catalysed by glutathione synthase: gshB.
* H. pylori KDO2-lipid IVA <=> Stearoyl-KDO2-lipid IVA. Octadecanoyl-[acyl-carrier protein] + H. pylori KDO2-lipid IVA <=> Stearoyl-KDO2-lipid IVA + Acyl-carrier protein (R12193, EC 2.3.1.-). Catalysed by Kdo2-lipid IVA lauroyltransferase/acyltransferase: NMCC_0427, msbB.
* Acyl-[acyl-carrier protein] <=> Acyl phosphate. Acyl-[acyl-carrier protein] + Orthophosphate <=> Acyl phosphate + Acyl-carrier protein (R12240, EC 2.3.1.274). Catalysed by phosphate acyltransferase: plsX (NMCC_0307).
* Acyl-[acyl-carrier protein] + Malonyl-[acyl-carrier protein] <=> 3-Oxoacyl-[acyl-carrier protein] + CO2 + Acyl-carrier protein (R02768, EC 2.3.1.179). Catalysed by 3-oxoacyl-[acyl-carrier-protein] synthase II: fabF2, fabF1.

## Other genes on the map
* fixN (NMCC_1638): cbb3-type cytochrome c oxidase subunit I [K00404; EC 7.1.1.9]
* fixO (NMCC_1637): cbb3-type cytochrome c oxidase subunit II [K00405]
* fixP (NMCC_1635): cb-type cytochrome c oxidase subunit III [K00406]
* fixQ (NMCC_1636): cb-type cytochrome c oxidase subunit IV [K00407]
* petA (NMCC_0133): ubiquinol-cytochrome c reductase iron-sulfur subunit [K00411; EC 7.1.1.8]
* petB (NMCC_0134): cytochrome B [K00412]
* petC (NMCC_0135): cytochrome C1 precursor [K00413]
* atpB (NMCC_0278): F0F1 ATP synthase subunit A [K02108]
* atpF (NMCC_0280): F0F1 ATP synthase subunit B [K02109]
* NMCC_1019: F-type H+-transporting ATPase subunit b [K02109]
* atpE (NMCC_0279): F0F1 ATP synthase subunit C [K02110]
* atpA (NMCC_0282): F0F1 ATP synthase subunit alpha [K02111; EC 7.1.2.2, 7.2.2.1]
* atpD (NMCC_0284): F0F1 ATP synthase subunit beta [K02112; EC 7.1.2.2, 7.2.2.1]
* atpH (NMCC_0281): F0F1 ATP synthase subunit delta [K02113]
* atpC (NMCC_0285): F0F1 ATP synthase subunit epsilon [K02114]
* atpG (NMCC_0283): F0F1 ATP synthase subunit gamma [K02115]
* rfaC (NMCC_2115): lipopolysaccharide heptosyltransferase I [K02841; EC 2.4.99.23]
* rfaF (NMCC_1433): ADP-heptose:LPS heptosyltransferase II [K02843; EC 2.4.99.24]
* penA (NMCC_1731): penicillin-binding protein 2 [K03587; EC 3.4.16.4]
* mtgA (NMCC_1784): monofunctional biosynthetic peptidoglycan transglycosylase [K03814; EC 2.4.99.28]
